Streptomycin biosynthesis - Granulicella sp. 5B5
KEGG pathway grb00521
Organism: Granulicella sp. 5B5 (Prokaryotes > Bacteria > Acidobacteriota > Granulicella)
Projected from a reference pathway through KEGG orthologs, so not all of it need apply to this organism.
Only part of this genome's gene assignments is listed here.
Class: Metabolism > Biosynthesis of other secondary metabolites

Streptomycin is an aminocyclitol-aminoglycoside antibiotic produced by Streptomyces griseus. Streptomycin consists of aminocyclitol (streptidine), 6-deoxyhexose (streptose), and N-methyl-L-glucosamine moieties, which are formed by independent biosynthetic pathways. All of the moieties are derived from D-glucose. The streptidine moiety is synthesized via myo-inositol, which is then oxidized at C-1 and transaminated to give scyllo-inosamine. After phosphorylation, the compound is transamidinated by arginine. The same procedure is repeated at the C-3 position. The streptose moiety is made from D-glucose via a dTDP-glucose pathway. The exact biosynthetic route for the N-methyl-L-glucosamine moiety is unknown, though the biosynthetic gene cluster have been proposed.

dTDP-L-Rha biosynthesis, Glc-1P => dTDP-L-Rha (module M00793, complete in this genome)
Step 1: D-Glucose 1-phosphate => dTDP-glucose. dTTP + D-Glucose 1-phosphate <=> Diphosphate + dTDP-glucose (R02328, EC 2.7.7.24). Catalysed by glucose-1-phosphate thymidylyltransferase: rfbA (GOB94_10735).
Step 2: dTDP-glucose => dTDP-4-oxo-6-deoxy-D-glucose. dTDP-glucose <=> dTDP-4-oxo-6-deoxy-D-glucose + H2O (R06513, EC 4.2.1.46). Catalysed by dTDP-glucose 4,6-dehydratase: GOB94_06680, rfbB (GOB94_10740).
Step 3: dTDP-4-oxo-6-deoxy-D-glucose <=> dTDP-4-dehydro-beta-L-rhamnose (R06514, EC 5.1.3.13). Catalysed by dTDP-4-dehydrorhamnose 3,5-epimerase: rfbC (GOB94_10745).
Step 4: dTDP-4-dehydro-beta-L-rhamnose => dTDP-L-rhamnose. dTDP-L-rhamnose + NADP+ <=> dTDP-4-dehydro-beta-L-rhamnose + NADPH + H+ (R02777, EC 1.1.1.133). Catalysed by dTDP-4-dehydrorhamnose reductase: rfbD (GOB94_10715).

Further reactions
D-Glucose 1-phosphate <=> D-Glucose 6-phosphate (R08639, EC 5.4.2.2). Catalysed by phosphoglucomutase: GOB94_04505.
D-Glucose 6-phosphate <=> 1D-myo-Inositol 3-phosphate (R07324, EC 5.5.1.4). Catalysed by myo-inositol-1-phosphate synthase: GOB94_15635.
1D-myo-Inositol 3-phosphate => myo-Inositol. 1D-myo-Inositol 3-phosphate + H2O <=> myo-Inositol + Orthophosphate (R01187, EC 3.1.3.25). Catalysed by myo-inositol-1(or 4)-monophosphatase: GOB94_13475.
D-Glucose => D-Glucose 6-phosphate. ATP + D-Glucose <=> ADP + D-Glucose 6-phosphate (R00299, EC 2.7.1.2). Catalysed by glucokinase: glk (GOB94_10380).

Modules complete in this genome
dTDP-L-Rha biosynthesis, Glc-1P => dTDP-L-Rha (M00793)
